blankName (saracardoso/Metabolic_Models): Vitamin E metabolism
Organism: Homo sapiens
45 reactions and 55 genes.

1. MAR06426, EC 1.14.13.30
   alpha-tocotrienol + H+ + NADPH + O2 -> 13-hydroxy-alpha-tocotrienol + H2O + NADP+  (cytosol)
   Genes: CYP4F11 or CYP4F22 or CYP4F2 or CYP4F8 or CYP4F3
   Evidence: PMID 11997390, 10191290, 12368403, 11997390, 10191290, 12368403

2. MAR06428, EC 1.14.13.30
   13-hydroxy-alpha-tocotrienol + H+ + 2 NADPH + 2 O2 -> 13-carboxy-alpha-tocotrienol + 3 H2O + 2 NADP+  (cytosol)
   Genes: CYP4F11 or CYP4F22 or CYP4F2 or CYP4F8 or CYP4F3
   Evidence: PMID 10191290, 11997390, 12368403, 11997390, 12368403, 10191290

3. MAR06427, EC 1.14.13.30
   alpha-tocotrienol + H+ + NADPH + O2 -> 13-hydroxy-alpha-tocotrienol + H2O + NADP+  (endoplasmic reticulum)
   Genes: CYP4F11 or CYP4F22 or CYP4F2 or CYP4F8 or CYP4F3
   Evidence: PMID 11997390, 10191290, 12368403, 11997390, 10191290, 12368403 Closed in the default model.

4. MAR06429, EC 1.14.13.30
   13-hydroxy-alpha-tocotrienol + H+ + 2 NADPH + 2 O2 -> 13-carboxy-alpha-tocotrienol + 3 H2O + 2 NADP+  (endoplasmic reticulum)
   Genes: CYP4F11 or CYP4F22 or CYP4F2 or CYP4F8 or CYP4F3
   Evidence: PMID 10191290, 11997390, 12368403, 11997390, 12368403, 10191290 Closed in the default model.

5. MAR06432, EC 1.1.1.35, 1.3.3.6, 2.3.1.154, 2.3.1.16, 3.1.2.2, 4.2.1.17, 5.1.99.4, 6.2.1.-
   13-carboxy-alpha-tocotrienol + ATP + CoA + 2 H2O + NAD+ -> 11-carboxy-alpha-tocotrienol + AMP + 2 H+ + NADH + PPi + propanoyl-CoA  (mitochondria)
   Genes: ACAA1 or HSD17B10 or HADHA or ACOX3 or ACOT7 or ACOT8 or ACOT2 or ECHS1 or SLC27A1 or HSD17B4 or BAAT or HADHB or HADH or SLC27A2 or SLC27A3 or AASDH or ACOX1 or ACSF2 or SLC27A4 or ACAA2 or ACSF3 or ACOT4 or ACOT1 or AMACR

6. MAR06433, EC 1.1.1.35, 1.3.1.34, 1.3.3.6, 2.3.1.16, 3.1.2.2, 3.1.2.27, 4.2.1.17, 5.1.99.4, 5.3.3.8, 6.2.1.-
   11-carboxy-alpha-tocotrienol + ATP + CoA + 2 H2O + NAD+ + O2 -> 9-carboxy-alpha-tocotrienol + acetyl-CoA + AMP + 2 H+ + H2O2 + NADH + PPi  (mitochondria)
   Genes: ACAA1 or HSD17B10 or HADHA or ACOX3 or ACOT7 or ACOT8 or DECR1 or ACOT2 or ECHS1 or SLC27A1 or HSD17B4 or BAAT or HADHB or HADH or SLC27A2 or SLC27A3 or AASDH or ACOX1 or ACSF2 or SLC27A4 or ACAA2 or ECI1 or ACSF3 or ACOT4 or ACOT1 or ECI2 or AMACR or DECR2

7. MAR06434
   9-carboxy-alpha-tocotrienol + ATP + CoA + 2 H2O + NAD+ -> 7-carboxy-alpha-tocotrienol + AMP + 2 H+ + NADH + PPi + propanoyl-CoA  (mitochondria)

8. MAR06435, EC 1.1.1.35, 1.3.1.34, 1.3.3.6, 2.3.1.16, 3.1.2.2, 3.1.2.27, 4.2.1.17, 5.1.99.4, 5.3.3.8, 6.2.1.-
   7-carboxy-alpha-tocotrienol + ATP + CoA + 2 H2O + O2 -> 5-carboxy-alpha-chromanol + acetyl-CoA + AMP + H+ + H2O2 + PPi  (mitochondria)
   Genes: ACAA1 or HSD17B10 or HADHA or ACOX3 or ACOT7 or ACOT8 or DECR1 or ACOT2 or ECHS1 or SLC27A1 or HSD17B4 or BAAT or HADHB or HADH or SLC27A2 or SLC27A3 or AASDH or ACOX1 or ACSF2 or SLC27A4 or ACAA2 or ECI1 or ACSF3 or ACOT4 or ACOT1 or ECI2 or AMACR or DECR2

9. MAR06436, EC 1.1.1.35, 1.3.3.6, 2.3.1.154, 2.3.1.16, 3.1.2.2, 4.2.1.17, 5.1.99.4, 6.2.1.-
   5-carboxy-alpha-chromanol + ATP + CoA + 2 H2O + NAD+ + O2 -> 3-carboxy-alpha-chromanol + AMP + 2 H+ + H2O2 + NADH + PPi + propanoyl-CoA  (mitochondria)
   Genes: ACAA1 or HSD17B10 or HADHA or ACOX3 or ACOT7 or ACOT8 or ACOT2 or ECHS1 or SLC27A1 or HSD17B4 or BAAT or HADHB or HADH or SLC27A2 or SLC27A3 or AASDH or ACOX1 or ACSF2 or SLC27A4 or ACAA2 or ACSF3 or ACOT4 or ACOT1 or AMACR

10. MAR06441, EC 1.14.13.30
   gamma-tocotrienol + H+ + NADPH + O2 -> 13-hydroxy-gamma-tocotrienol + H2O + NADP+  (cytosol)
   Genes: CYP4F11 or CYP4F22 or CYP4F2 or CYP4F8 or CYP4F3
   Evidence: PMID 11997390, 10191290, 12368403, 11997390, 10191290, 12368403 Closed in the default model.

11. MAR06443, EC 1.14.13.30
   13-hydroxy-gamma-tocotrienol + H+ + 2 NADPH + 2 O2 -> 13-carboxy-gamma-tocotrienol + 3 H2O + 2 NADP+  (cytosol)
   Genes: CYP4F11 or CYP4F22 or CYP4F2 or CYP4F8 or CYP4F3
   Evidence: PMID 11997390, 10191290, 12368403, 11997390, 10191290, 12368403 Closed in the default model.

12. MAR06442, EC 1.14.13.30
   gamma-tocotrienol + H+ + NADPH + O2 -> 13-hydroxy-gamma-tocotrienol + H2O + NADP+  (endoplasmic reticulum)
   Genes: CYP4F11 or CYP4F22 or CYP4F2 or CYP4F8 or CYP4F3
   Evidence: PMID 11997390, 10191290, 12368403, 11997390, 10191290, 12368403 Closed in the default model.

13. MAR06444, EC 1.14.13.30
   13-hydroxy-gamma-tocotrienol + H+ + 2 NADPH + 2 O2 -> 13-carboxy-gamma-tocotrienol + 3 H2O + 2 NADP+  (endoplasmic reticulum)
   Genes: CYP4F11 or CYP4F22 or CYP4F2 or CYP4F8 or CYP4F3
   Evidence: PMID 11997390, 10191290, 12368403, 11997390, 10191290, 12368403 Closed in the default model.

14. MAR06447
   13-carboxy-gamma-tocotrienol + ATP + CoA + 2 H2O + NAD+ -> 11-carboxy-gamma-tocotrienol + AMP + 2 H+ + NADH + PPi + propanoyl-CoA  (mitochondria) Closed in the default model.

15. MAR06448, EC 1.1.1.35, 1.3.1.34, 1.3.3.6, 2.3.1.16, 3.1.2.2, 3.1.2.27, 4.2.1.17, 5.1.99.4, 5.3.3.8, 6.2.1.-
   11-carboxy-gamma-tocotrienol + ATP + CoA + 2 H2O + NAD+ + O2 -> 9-carboxy-gamma-tocotrienol + acetyl-CoA + AMP + 2 H+ + H2O2 + NADH + PPi  (mitochondria)
   Genes: ACAA1 or HSD17B10 or HADHA or ACOX3 or ACOT7 or ACOT8 or DECR1 or ACOT2 or ECHS1 or SLC27A1 or HSD17B4 or BAAT or HADHB or HADH or SLC27A2 or SLC27A3 or AASDH or ACOX1 or ACSF2 or SLC27A4 or ACAA2 or ECI1 or ACSF3 or ACOT4 or ACOT1 or ECI2 or AMACR or DECR2 Closed in the default model.

16. MAR06450, EC 1.1.1.35, 1.3.3.6, 2.3.1.154, 2.3.1.16, 3.1.2.2, 4.2.1.17, 5.1.99.4, 6.2.1.-
   9-carboxy-gamma-tocotrienol + ATP + CoA + 2 H2O + NAD+ -> 7-carboxy-gamma-tocotrienol + AMP + 2 H+ + NADH + PPi + propanoyl-CoA  (mitochondria)
   Genes: ACAA1 or HSD17B10 or HADHA or ACOX3 or ACOT7 or ACOT8 or ACOT2 or ECHS1 or SLC27A1 or HSD17B4 or BAAT or HADHB or HADH or SLC27A2 or SLC27A3 or AASDH or ACOX1 or ACSF2 or SLC27A4 or ACAA2 or ACSF3 or ACOT4 or ACOT1 or AMACR Closed in the default model.

17. MAR06451, EC 1.1.1.35, 1.3.1.34, 1.3.3.6, 2.3.1.16, 3.1.2.2, 3.1.2.27, 4.2.1.17, 5.1.99.4, 5.3.3.8, 6.2.1.-
   7-carboxy-gamma-tocotrienol + ATP + CoA + 2 H2O + O2 -> 5-carboxy-gamma-chromanol + acetyl-CoA + AMP + H+ + H2O2 + PPi  (mitochondria)
   Genes: ACAA1 or HSD17B10 or HADHA or ACOX3 or ACOT7 or ACOT8 or DECR1 or ACOT2 or ECHS1 or SLC27A1 or HSD17B4 or BAAT or HADHB or HADH or SLC27A2 or SLC27A3 or AASDH or ACOX1 or ACSF2 or SLC27A4 or ACAA2 or ECI1 or ACSF3 or ACOT4 or ACOT1 or ECI2 or AMACR or DECR2 Closed in the default model.

18. MAR06453, EC 1.1.1.35, 1.3.3.6, 2.3.1.154, 2.3.1.16, 3.1.2.2, 4.2.1.17, 5.1.99.4, 6.2.1.-
   5-carboxy-gamma-chromanol + ATP + CoA + 2 H2O + NAD+ + O2 -> AMP + gamma-carboxyethyl-hydroxychroman + 2 H+ + H2O2 + NADH + PPi + propanoyl-CoA  (mitochondria)
   Genes: ACAA1 or HSD17B10 or HADHA or ACOX3 or ACOT7 or ACOT8 or ACOT2 or ECHS1 or SLC27A1 or HSD17B4 or BAAT or HADHB or HADH or SLC27A2 or SLC27A3 or AASDH or ACOX1 or ACSF2 or SLC27A4 or ACAA2 or ACSF3 or ACOT4 or ACOT1 or AMACR

19. MAR06459
   5-nitro-gamma-tocopherol <-> gamma-tocopheroxyl-radical + nitrite  (cytosol)
   Evidence: PMID 11890747, 9789014

20. MAR06456
   gamma-tocopheroxyl-radical + H+ <-> gamma-tocopherol  (cytosol)
   Evidence: PMID 9789014

21. MAR06460
   5-nitro-gamma-tocopherol + H2O <-> gamma-tocopherol + H+ + peroxynitrite  (cytosol)
   Evidence: PMID 11890747

22. MAR06464, EC 1.14.13.30
   gamma-tocopherol + H+ + NADPH + O2 -> 13-hydroxy-gamma-tocopherol + H2O + NADP+  (cytosol)
   Genes: CYP4F11 or CYP4F22 or CYP4F2 or CYP4F8 or CYP4F3
   Evidence: PMID 11997390

23. MAR06466, EC 1.14.13.30
   13-hydroxy-gamma-tocopherol + H+ + 2 NADPH + 2 O2 -> 13-carboxy-gamma-tocopherol + 3 H2O + 2 NADP+  (cytosol)
   Genes: CYP4F11 or CYP4F22 or CYP4F2 or CYP4F8 or CYP4F3
   Evidence: PMID 11997390

24. RE3636C (MAR04007), EC 1.3.3.6
   gamma-tocopheroxyl-radical + H2O -> 8alpha-hydroxy-gamma-tocopherone + H+  (cytosol)
   Evidence: PMID 10385606, 11722951, 9789014 Closed in the default model.

25. MAR06457
   8alpha-hydroxy-gamma-tocopherone -> gamma-tocopheroxyl-radical + hydroxide  (cytosol)
   Evidence: PMID 10385606, 9789014, 11722951 Closed in the default model.

26. MAR06465, EC 1.14.13.30
   gamma-tocopherol + H+ + NADPH + O2 -> 13-hydroxy-gamma-tocopherol + H2O + NADP+  (endoplasmic reticulum)
   Genes: CYP4F11 or CYP4F22 or CYP4F2 or CYP4F8 or CYP4F3
   Evidence: PMID 11997390 Closed in the default model.

27. MAR06467, EC 1.14.13.30
   13-hydroxy-gamma-tocopherol + H+ + 2 NADPH + 2 O2 -> 13-carboxy-gamma-tocopherol + 3 H2O + 2 NADP+  (endoplasmic reticulum)
   Genes: CYP4F11 or CYP4F22 or CYP4F2 or CYP4F8 or CYP4F3
   Evidence: PMID 11997390 Closed in the default model.

28. MAR06470
   13-carboxy-gamma-tocopherol + ATP + CoA + 2 H2O + NAD+ + O2 -> 11-carboxy-gamma-chromanol + AMP + 2 H+ + H2O2 + NADH + PPi + propanoyl-CoA  (mitochondria)

29. MAR06471, EC 1.1.1.35, 1.3.3.6, 2.3.1.154, 2.3.1.16, 3.1.2.2, 4.2.1.17, 5.1.99.4, 6.2.1.-
   11-carboxy-gamma-chromanol + ATP + CoA + 2 H2O + NAD+ + O2 -> 9-carboxy-gamma-chromanol + acetyl-CoA + AMP + 2 H+ + H2O2 + NADH + PPi  (mitochondria)
   Genes: ACAA1 or HSD17B10 or HADHA or ACOX3 or ACOT7 or ACOT8 or ACOT2 or ECHS1 or SLC27A1 or HSD17B4 or BAAT or HADHB or HADH or SLC27A2 or SLC27A3 or AASDH or ACOX1 or ACSF2 or SLC27A4 or ACAA2 or ACSF3 or ACOT4 or ACOT1 or AMACR

30. MAR06472, EC 1.1.1.35, 1.3.3.6, 2.3.1.154, 2.3.1.16, 3.1.2.2, 4.2.1.17, 5.1.99.4, 6.2.1.-
   9-carboxy-gamma-chromanol + ATP + CoA + 2 H2O + NAD+ + O2 -> 7-carboxy-gamma-chromanol + AMP + 2 H+ + H2O2 + NADH + PPi + propanoyl-CoA  (mitochondria)
   Genes: ACAA1 or HSD17B10 or HADHA or ACOX3 or ACOT7 or ACOT8 or ACOT2 or ECHS1 or SLC27A1 or HSD17B4 or BAAT or HADHB or HADH or SLC27A2 or SLC27A3 or AASDH or ACOX1 or ACSF2 or SLC27A4 or ACAA2 or ACSF3 or ACOT4 or ACOT1 or AMACR

31. MAR06473, EC 1.1.1.35, 1.3.3.6, 2.3.1.154, 2.3.1.16, 3.1.2.2, 4.2.1.17, 5.1.99.4, 6.2.1.-
   7-carboxy-gamma-chromanol + ATP + CoA + 2 H2O + NAD+ + O2 -> 5-carboxy-gamma-chromanol + acetyl-CoA + AMP + 2 H+ + H2O2 + NADH + PPi  (mitochondria)
   Genes: ACAA1 or HSD17B10 or HADHA or ACOX3 or ACOT7 or ACOT8 or ACOT2 or ECHS1 or SLC27A1 or HSD17B4 or BAAT or HADHB or HADH or SLC27A2 or SLC27A3 or AASDH or ACOX1 or ACSF2 or SLC27A4 or ACAA2 or ACSF3 or ACOT4 or ACOT1 or AMACR

32. MAR06476, EC 1.14.13.30
   alpha-tocopherol + H+ + NADPH + O2 -> 13-hydroxy-alpha-tocopherol + H2O + NADP+  (cytosol)
   Genes: CYP4F11 or CYP4F22 or CYP4F2 or CYP4F8 or CYP4F3
   Evidence: PMID 11997390

33. MAR06478, EC 1.14.13.30
   13-hydroxy-alpha-tocopherol + H+ + 2 NADPH + 2 O2 -> 13-carboxy-alpha-tocopherol + 3 H2O + 2 NADP+  (cytosol)
   Genes: CYP4F11 or CYP4F22 or CYP4F2 or CYP4F8 or CYP4F3
   Evidence: PMID 11997390

34. MAR06500
   alpha-tocopheryl hydroquinone [cytosol] + ubiquinone [mitochondria] -> alpha-tocopheryl quinone [cytosol] + ubiquinol [mitochondria]
   Evidence: PMID 9223282, 9223282 Closed in the default model.

35. MAR06477, EC 1.14.13.30
   alpha-tocopherol + H+ + NADPH + O2 -> 13-hydroxy-alpha-tocopherol + H2O + NADP+  (endoplasmic reticulum)
   Genes: CYP4F11 or CYP4F22 or CYP4F2 or CYP4F8 or CYP4F3
   Evidence: PMID 11997390 Closed in the default model.

36. MAR06479, EC 1.14.13.30
   13-hydroxy-alpha-tocopherol + H+ + 2 NADPH + 2 O2 -> 13-carboxy-alpha-tocopherol + 3 H2O + 2 NADP+  (endoplasmic reticulum)
   Genes: CYP4F11 or CYP4F22 or CYP4F2 or CYP4F8 or CYP4F3
   Evidence: PMID 11997390 Closed in the default model.

37. MAR06482
   13-carboxy-alpha-tocopherol + ATP + CoA + 2 H2O + NAD+ + O2 -> 11-carboxy-alpha-chromanol + AMP + 2 H+ + H2O2 + NADH + PPi + propanoyl-CoA  (mitochondria)

38. MAR06484, EC 1.1.1.35, 1.3.3.6, 2.3.1.154, 2.3.1.16, 3.1.2.2, 4.2.1.17, 5.1.99.4, 6.2.1.-
   11-carboxy-alpha-chromanol + ATP + CoA + 2 H2O + NAD+ + O2 -> 9-carboxy-alpha-chromanol + acetyl-CoA + AMP + 2 H+ + H2O2 + NADH + PPi  (mitochondria)
   Genes: ACAA1 or HSD17B10 or HADHA or ACOX3 or ACOT7 or ACOT8 or ACOT2 or ECHS1 or SLC27A1 or HSD17B4 or BAAT or HADHB or HADH or SLC27A2 or SLC27A3 or AASDH or ACOX1 or ACSF2 or SLC27A4 or ACAA2 or ACSF3 or ACOT4 or ACOT1 or AMACR

39. MAR06486, EC 1.1.1.35, 1.3.3.6, 2.3.1.154, 2.3.1.16, 3.1.2.2, 4.2.1.17, 5.1.99.4, 6.2.1.-
   9-carboxy-alpha-chromanol + ATP + CoA + 2 H2O + NAD+ + O2 -> 7-carboxy-alpha-chromanol + AMP + 2 H+ + H2O2 + NADH + PPi + propanoyl-CoA  (mitochondria)
   Genes: ACAA1 or HSD17B10 or HADHA or ACOX3 or ACOT7 or ACOT8 or ACOT2 or ECHS1 or SLC27A1 or HSD17B4 or BAAT or HADHB or HADH or SLC27A2 or SLC27A3 or AASDH or ACOX1 or ACSF2 or SLC27A4 or ACAA2 or ACSF3 or ACOT4 or ACOT1 or AMACR

40. MAR06488
   7-carboxy-alpha-chromanol + ATP + CoA + 2 H2O + NAD+ + O2 -> 5-carboxy-alpha-chromanol + acetyl-CoA + AMP + 2 H+ + H2O2 + NADH + PPi  (mitochondria)

41. RE2327C (MAR03047), EC 1.14.99.10
   alpha-tocopheryl hydroquinone + ubiquinone -> alpha-tocopheryl quinone + ubiquinol  (cytosol)
   Evidence: PMID 9223282 Closed in the default model.

42. MAR06490, EC 2.4.1.17
   gamma-carboxyethyl-hydroxychroman + UDP-glucuronate -> gamma-CEHC-glucuronide + UDP  (cytosol)
   Genes: UGT2B10 or UGT2A3 or UGT2B28 or UGT3A1 or UGT2B4 or UGT1A6 or UGT3A2 or UGT2B7 or UGT2A1 or UGT2B15 or UGT2B17 or UGT2B11 or UGT1A5 or UGT1A9 or UGT1A1 or UGT1A8 or UGT1A10 or UGT1A3 or UGT1A7 or UGT1A4
   Evidence: PMID 10191290 Closed in the default model.

43. MAR06492, EC 3.2.1.31
   gamma-CEHC-glucuronide + H2O <-> gamma-carboxyethyl-hydroxychroman + glucuronate + H+  (cytosol)
   Genes: KL or GUSB
   Evidence: PMID 10191290, 10191290

44. MAR06495, EC 2.4.1.17
   3-carboxy-alpha-chromanol + UDP-glucuronate -> alpha-CEHC-glucuronide + UDP  (cytosol)
   Genes: UGT2B10 or UGT2A3 or UGT2B28 or UGT3A1 or UGT2B4 or UGT1A6 or UGT3A2 or UGT2B7 or UGT2A1 or UGT2B15 or UGT2B17 or UGT2B11 or UGT1A5 or UGT1A9 or UGT1A1 or UGT1A8 or UGT1A10 or UGT1A3 or UGT1A7 or UGT1A4
   Evidence: PMID 10191290 Closed in the default model.

45. MAR06496, EC 3.2.1.31
   alpha-CEHC-glucuronide + H2O -> 3-carboxy-alpha-chromanol + glucuronate + H+  (cytosol)
   Genes: KL or GUSB
   Evidence: PMID 10191290, 11818531, 11087858, 10690708 Closed in the default model.